47678.1147 (emmamglass/PATHGENN): Drug metabolism - other enzymes
Organism: Bacteroides caccae
9 reactions and 11 genes.
The model file names no subsystems; reactions are grouped by the subsystem or pathway that their identifiers have in BiGG, VMH, KEGG or MetaCyc, so a group may be only a fragment of its pathway.
The model names genes by KEGG entries, such as bcac:CGC64_08915. These are probably homologs, not this organism's own genes.

1. 5-fluorouridine:phosphate alpha-D-ribosyltransferase, EC 2.4.2.3
   Ribose 1-phosphate + 5-FU → 5-Fluorouridine + Phosphate  (cytosol)
   Genes: bcac:CGC64_08915

2. ATP:5-fluorouridine 5'-phosphotransferase, EC 2.7.1.48
   5-Fluorouridine + ATP ⇌ 5-Fluorouridine monophosphate + ADP + H+  (cytosol)
   Genes: bcac:CGC64_09795 or bcac:CGC64_01260

3. 6-Methylthiopurine 5'-Monophosphate Ribonucleotide:Diphosphate Phospho-D-Ribosyltransferase, EC 2.4.2.8
   6-Methylmercaptopurine + PRPP ⇌ 6-Methylthioinosine-5'-monophosphate + PPi + H+  (cytosol)
   Genes: bcac:CGC64_08240

4. 6-Thioinosine 5'-Monophosphate:Diphosphate Phospho-D-Ribosyltransferase, EC 2.4.2.8
   Mercaptopurine + PRPP ⇌ 6-Thioinosine 5'-monophosphate + PPi + H+  (cytosol)
   Genes: bcac:CGC64_08240

5. 6-thioinosine 5'-monophosphate:NAD+ oxidoreductase, EC 1.1.1.205
   H2O + NAD + 6-Thioinosine 5'-monophosphate ⇌ 6-Thioxanthine 5'-monophosphate + NADH + H+  (cytosol)
   Genes: mjh:JH146_0021 or bcac:CGC64_06000 or tha:TAM4_493

6. 6-Thioxanthine 5'-Monophosphate:L-Glutamine Amido-Ligase (Amp-Forming), EC 6.3.5.2
   6-Thioxanthine 5'-monophosphate + H2O + ATP + L-Glutamine ⇌ 6-Thioguanosine monophosphate + PPi + AMP + L-Glutamate + 3 H+  (cytosol)
   Genes: bcac:CGC64_01010 or bcac:CGC64_07680

7. 6-Thioguanosine Monophosphate:Diphosphate Phospho-D-Ribosyltransferase, EC 2.4.2.8
   Thioguanine + PRPP ⇌ 6-Thioguanosine monophosphate + PPi + H+  (cytosol)
   Genes: bcac:CGC64_08240

8. ATP:5-fluorodeoxyuridine 5'-phosphotransferase, EC 2.7.1.21
   Floxuridine + ATP ⇌ 5-Fluorodeoxyuridine monophosphate + ADP + H+  (cytosol)
   Genes: bcac:CGC64_00480

9. 5'-deoxy-5-fluorocytidine aminohydrolase, EC 3.5.4.5
   5'-Deoxy-5-fluorocytidine + H2O + H+ ⇌ Doxifluridine + NH3  (cytosol)
   Genes: bcac:CGC64_15945